One subsystem of miBC2022_Adlercreutzia_murintestinalis_DSM112345-draft (thh32/MiMiC2), a genome-scale metabolic model of an organism or community that the file does not name: 3 reactions and 6 genes.

- Phosphate + Acetyl-CoA <=> CoA + Acetylphosphate in the cytosol. acetyl-CoA:phosphate acetyltransferase (EC 2.3.1.8), encoded by NODE_27_length_19910_cov_14.567085_9303_8329.
- ATP + Acetate <=> ADP + Acetylphosphate in the cytosol. ATP:acetate phosphotransferase (EC 2.7.2.15, 2.7.2.1), encoded by NODE_27_length_19910_cov_14.567085_7084_8283 or NODE_8_length_92027_cov_14.737673_8949_7750.
- Pyrogallol <=> Phloroglucinol in the cytosol. 1,2,3,5-Tetrahydroxybenzene:1,2,3-trihydroxybenzene hydroxytransferase (EC 1.97.1.2), encoded by (NODE_19_length_43065_cov_17.716316_9891_7345 or NODE_5_length_114693_cov_14.935855_32848_35289) and NODE_19_length_43065_cov_17.716316_7219_6434.

Subsystem: gallate degradation III (anaerobic)